Organism: Saccharomyces cerevisiae
Category: Metabolite Pathway / Metabolic

Summary:
The biosynthesis of cardiolipin (CL) begins in the endoplasmic reticulum. Glycerone phosphate interacts with an NADPH resulting in the release of NADP and glycerol 3-phosphate. Glycerol 3-phosphate reacts with glycerol-3-phosphate O-acyltransferase resulting in the release of 1-acyl-sn-glycerol 3-phosphate (lysophosphatidic acid or LysoPA). The resulting compound reacts with an acyl-CoA via lysophosphatidate acyltransferase, resulting in the release of a phosphatidic acid (PA or 1,2-diacyl-sn-glycerol 3-phosphate). Phosphatidic acid is transported to the mitochondrial outer membrane. Once in, it gets transported into the mitochondrial inner membrane. The phosphatidic acid reacts with cytidine triphosphate through a phosphatidate cytidyltransferase resulting in the release of a CDP-diacylglycerol (CDP-DG). The resulting compound reacts with a glycerol 3-phosphate through a CDP-diacylglycerol-glycerol-3-phosphate 3-phosphatidyltransferase resulting in the release of cytidine monophosphate and phosphatidylglycerophosphate (PGP). PGP reacts with phosphatidylglycerophosphatase GEP4 resulting in the release of phosphatidylglycerol (PG). PG reacts with a CDP-DG through a cardiolipin synthase resulting in the release of CL and cytidine monophosphate. Cardiolipin remodelling begins with the removal of an acyl chain to form 1-monolysocardiolipin (1-MLCL) via the lipase Cld1p. This is followed by the enzyme Taz1p transferring an acyl chain from a phospholipid (e.g. phosphatidylcholine) to reform cardiolipin.

Reactions and transport:
1. Hydrogen Ion + Glycerone phosphate + NADPH => NADP + Glycerol 3-phosphate
2. (2E)-Hexadecenoyl-CoA + Glycerol 3-phosphate => Coenzyme A + 1-palmitoylglycerol 3-phosphate; catalysed by Glycerol-3-phosphate O-acyltransferase (GPT2, SCT1)
3. Palmityl-CoA + 1-palmitoylglycerol 3-phosphate => Coenzyme A + PA(10:0/12:0); catalysed by oleoyl-CoA: lysophosphatidate acyltransferase (LOA1, ALE1, TGL4, SLC1, TGL5)
4. Transport: PA(10:0/12:0) [Endoplasmic Reticulum] => PA(10:0/12:0) [Mitochondrial Outer Membrane]; transporter: ERMES COMPLEX (MMM1, MDM12, MDM10, MDM34)
5. Transport: PA(10:0/12:0) [Mitochondrial Outer Membrane] => PA(10:0/12:0) [Inner Membrane]; transporter: Ups1/Mdm35p heterodimer (UPS1, MDM35)
6. PA(10:0/12:0) + Cytidine triphosphate + Hydrogen Ion => CDP-DG(10:0/12:0) + Pyrophosphate; catalysed by Phosphatidate cytidylyltransferase (CDS1, TAM41); EC 2.7.7.41
7. CDP-DG(10:0/12:0) + Glycerol 3-phosphate => Cytidine monophosphate + PGP(16:0/16:0) + Hydrogen Ion; catalysed by CDP-diacylglycerol--glycerol-3-phosphate 3-phosphatidyltransferase (PGS1); EC 2.7.8.5
8. Water + PGP(16:0/16:0) => PG(16:0/16:0) + Phosphate; catalysed by Phosphatidylglycerophosphatase GEP4, mitochondrial (GEP4); EC 3.1.3.27
9. PG(16:0/16:0) + CDP-DG(14:1(11Z)/26:0) => Cytidine monophosphate + Hydrogen Ion + CL(10:0/12:0/14:1(11Z)/26:0); catalysed by Cardiolipin synthase (CMP-forming) (CRD1); EC 2.7.8.41
10. CL(10:0/12:0/14:1(11Z)/26:0) => CL(10:0/12:0/14:1(11Z)/26:0) (the change is not specified)
11. CL(10:0/12:0/14:1(11Z)/26:0) => 1-MLCL(0:0/16:0/16:0/16:0); catalysed by lipase Cldp1 (CENPK1137D_3078)
12. 1-MLCL(0:0/16:0/16:0/16:0) => 2-MLCL(16:0/16:0/16:0/0:0)
13. 2-MLCL(16:0/16:0/16:0/0:0) => 2-MLCL(16:0/16:0/16:0/0:0) (the change is not specified)
14. 2-MLCL(16:0/16:0/16:0/0:0) => CL(10:0/12:0/14:1(11Z)/26:0); catalysed by transacylase Taz1p (CENPK1137D_1833)

Proteins:
Glycerol-3-phosphate O-acyltransferase 2 (GPT2, P36148); Glycerol-3-phosphate O-acyltransferase 1 (SCT1, P32784); acyl-CoA:lyso-phospholipid acyltransferase (ALE1, Q08548); Probable 1-acyl-sn-glycerol-3-phosphate acyltransferase (SLC1, P33333); Lipase 4 (TGL4, P36165); Lysophosphatidic acid:oleoyl-CoA acyltransferase 1 (LOA1, Q06508); Lipase 5 (TGL5, Q12043); CDP-diacylglycerol--glycerol-3-phosphate 3-phosphatidyltransferase (PGS1, P25578); Phosphatidate cytidylyltransferase, mitochondrial (TAM41, P53230); Phosphatidylglycerophosphatase GEP4, mitochondrial (GEP4, P38812); Protein UPS1, mitochondrial (UPS1, Q05776); Mitochondrial distribution and morphology protein 34 (MDM34, P53083); Phosphatidate cytidylyltransferase (CDS1, P38221); Mitochondrial distribution and morphology protein 35 (MDM35, O60200); Maintenance of mitochondrial morphology protein 1 (MMM1, P41800); Mitochondrial distribution and morphology protein 10 (MDM10, P18409); Mitochondrial distribution and morphology protein 12 (MDM12, Q92328); Cardiolipin synthase (CMP-forming) (CRD1, Q07560); lipase Cldp1 (CENPK1137D_3078, N1P9W4); transacylase Taz1p (CENPK1137D_1833, N1NWI7)

Metabolites:
(2E)-Hexadecenoyl-CoA; 1-MLCL(0:0/16:0/16:0/16:0); 1-palmitoylglycerol 3-phosphate; 2-MLCL(16:0/16:0/16:0/0:0); CDP-DG(10:0/12:0); CDP-DG(14:1(11Z)/26:0); CL(10:0/12:0/14:1(11Z)/26:0); Coenzyme A; Cytidine monophosphate; Cytidine triphosphate; Glycerol 3-phosphate; Glycerone phosphate; Hydrogen Ion; NADP; NADPH; PA(10:0/12:0); PG(16:0/16:0); PGP(16:0/16:0); Palmityl-CoA; Phosphate; Pyrophosphate; Water

References:
PMID 8196651, PMID 7961476, PMID 15210723, PMID 7476212, PMID 8789261, PMID 9169874, PMID 11544256, PMID 8196765, PMID 24374639, PMID 7608137, PMID 1332308, PMID 8972579, PMID 8203164

Pathway: Cardiolipin Biosynthesis CL(10:0/12:0/14:1(11Z)/26:0) (SMP0002965, PW003763)